Pathway: Biosynthesis of secondary metabolites - Corynebacterium matruchotii (part 1 of 2)
KEGG pathway cmat01110
Organism: Corynebacterium matruchotii (Prokaryotes > Bacteria > Actinomycetota > Corynebacterium)
Derived from the reference map by orthology, which does not show that the pathway is active here.
Only part of this genome's gene assignments is listed here.
Class: Pathway map

Valine/isoleucine biosynthesis, pyruvate => valine / 2-oxobutanoate => isoleucine (module M00019, complete in this genome):
1. Pyruvate <=> (S)-2-Acetolactate. (S)-2-Acetolactate + CO2 <=> 2 Pyruvate (R00226, EC 2.2.1.6). Catalysed by acetolactate synthase I/II/III large subunit: HBA49_12400; acetolactate synthase I/III small subunit: ilvN (HBA49_12405).
2. (S)-2-Acetolactate <=> 3-Hydroxy-3-methyl-2-oxobutanoic acid (R05071, EC 1.1.1.86). Catalysed by ketol-acid reductoisomerase: ilvC (HBA49_12410).
3. 3-Hydroxy-3-methyl-2-oxobutanoic acid <=> (R)-2,3-Dihydroxy-3-methylbutanoate. (R)-2,3-Dihydroxy-3-methylbutanoate + NADP+ <=> 3-Hydroxy-3-methyl-2-oxobutanoic acid + NADPH + H+ (R04440, EC 1.1.1.86). Catalysed by ketol-acid reductoisomerase: ilvC.
- Alternative to steps 2-3: (S)-2-Acetolactate => (R)-2,3-Dihydroxy-3-methylbutanoate. (R)-2,3-Dihydroxy-3-methylbutanoate + NADP+ <=> (S)-2-Acetolactate + NADPH + H+ (R04439, EC 1.1.1.86). Catalysed by ketol-acid reductoisomerase: ilvC.
4. (R)-2,3-Dihydroxy-3-methylbutanoate <=> 3-Methyl-2-oxobutanoic acid. (R)-2,3-Dihydroxy-3-methylbutanoate <=> 3-Methyl-2-oxobutanoic acid + H2O (R04441, EC 4.2.1.9). Catalysed by dihydroxy-acid dehydratase: ilvD (HBA49_12385).
5. 3-Methyl-2-oxobutanoic acid <=> L-Valine. L-Valine + 2-Oxoglutarate <=> 3-Methyl-2-oxobutanoic acid + L-Glutamate (R01214, EC 2.6.1.42). Catalysed by branched-chain amino acid aminotransferase: HBA49_02555.
6. New starting compound: 2-Oxobutanoate <=> (S)-2-Aceto-2-hydroxybutanoate. Pyruvate + 2-Oxobutanoate <=> (S)-2-Aceto-2-hydroxybutanoate + CO2 (R08648, EC 2.2.1.6). Catalysed by acetolactate synthase I/II/III large subunit: HBA49_12400; acetolactate synthase I/III small subunit: ilvN.
7. (S)-2-Aceto-2-hydroxybutanoate <=> (R)-3-Hydroxy-3-methyl-2-oxopentanoate (R05069, EC 1.1.1.86). Catalysed by ketol-acid reductoisomerase: ilvC.
8. (R)-3-Hydroxy-3-methyl-2-oxopentanoate <=> (R)-2,3-Dihydroxy-3-methylpentanoate. (R)-2,3-Dihydroxy-3-methylpentanoate + NADP+ <=> (R)-3-Hydroxy-3-methyl-2-oxopentanoate + NADPH + H+ (R05068, EC 1.1.1.86). Catalysed by ketol-acid reductoisomerase: ilvC.
9. (R)-2,3-Dihydroxy-3-methylpentanoate <=> (S)-3-Methyl-2-oxopentanoic acid. (R)-2,3-Dihydroxy-3-methylpentanoate <=> (S)-3-Methyl-2-oxopentanoic acid + H2O (R05070, EC 4.2.1.9). Catalysed by dihydroxy-acid dehydratase: ilvD.
10. (S)-3-Methyl-2-oxopentanoic acid <=> L-Isoleucine. L-Isoleucine + 2-Oxoglutarate <=> (S)-3-Methyl-2-oxopentanoic acid + L-Glutamate (R02199, EC 2.6.1.42). Catalysed by branched-chain amino acid aminotransferase: HBA49_02555.

Histidine biosynthesis, PRPP => histidine (module M00026, complete in this genome):
1. 5-Phospho-alpha-D-ribose 1-diphosphate <=> 1-(5-Phospho-D-ribosyl)-ATP. 1-(5-Phospho-D-ribosyl)-ATP + Diphosphate <=> ATP + 5-Phospho-alpha-D-ribose 1-diphosphate (R01071, EC 2.4.2.17). Catalysed by ATP phosphoribosyltransferase: HBA49_00330.
2. 1-(5-Phospho-D-ribosyl)-ATP <=> Phosphoribosyl-AMP. 1-(5-Phospho-D-ribosyl)-ATP + H2O <=> Phosphoribosyl-AMP + Diphosphate (R04035, EC 3.6.1.31). Catalysed by phosphoribosyl-ATP pyrophosphohydrolase: HBA49_00335.
3. Phosphoribosyl-AMP <=> 5-(5-Phospho-D-ribosylaminoformimino)-1-(5-phosphoribosyl)-imidazole-4-carboxamide. Phosphoribosyl-AMP + H2O <=> 5-(5-Phospho-D-ribosylaminoformimino)-1-(5-phosphoribosyl)-imidazole-4-carboxamide (R04037, EC 3.5.4.19). Catalysed by phosphoribosyl-AMP cyclohydrolase: hisI (HBA49_02100).
4. 5-(5-Phospho-D-ribosylaminoformimino)-1-(5-phosphoribosyl)-imidazole-4-carboxamide <=> N-(5'-Phospho-D-1'-ribulosylformimino)-5-amino-1-(5''-phospho-D-ribosyl)-4-imidazolecarboxamide (R04640, EC 5.3.1.16). Catalysed by phosphoribosyl isomerase A: priA (HBA49_02115).
5. N-(5'-Phospho-D-1'-ribulosylformimino)-5-amino-1-(5''-phospho-D-ribosyl)-4-imidazolecarboxamide <=> D-erythro-1-(Imidazol-4-yl)glycerol 3-phosphate. N-(5'-Phospho-D-1'-ribulosylformimino)-5-amino-1-(5''-phospho-D-ribosyl)-4-imidazolecarboxamide + L-Glutamine <=> D-erythro-1-(Imidazol-4-yl)glycerol 3-phosphate + 1-(5'-Phosphoribosyl)-5-amino-4-imidazolecarboxamide + L-Glutamate (R04558, EC 4.3.2.10). Catalysed by imidazole glycerol-phosphate synthase subunit HisF: hisF (HBA49_02105); imidazole glycerol-phosphate synthase subunit HisH: hisH (HBA49_02120).
6. D-erythro-1-(Imidazol-4-yl)glycerol 3-phosphate <=> 3-(Imidazol-4-yl)-2-oxopropyl phosphate. D-erythro-1-(Imidazol-4-yl)glycerol 3-phosphate <=> 3-(Imidazol-4-yl)-2-oxopropyl phosphate + H2O (R03457, EC 4.2.1.19). Catalysed by imidazoleglycerol-phosphate dehydratase: hisB (HBA49_02135).
7. 3-(Imidazol-4-yl)-2-oxopropyl phosphate <=> L-Histidinol phosphate. L-Histidinol phosphate + 2-Oxoglutarate <=> 3-(Imidazol-4-yl)-2-oxopropyl phosphate + L-Glutamate (R03243, EC 2.6.1.9). Catalysed by histidinol-phosphate aminotransferase: HBA49_02140, HBA49_02750, hisC (HBA49_07875).
8. L-Histidinol phosphate <=> L-Histidinol. L-Histidinol phosphate + H2O <=> L-Histidinol + Orthophosphate (R03013, EC 3.1.3.15). Catalysed by histidinol-phosphatase: hisN (HBA49_10340).
9. L-Histidinol <=> L-Histidinal. L-Histidinol + NAD+ <=> L-Histidinal + NADH + H+ (R03012, EC 1.1.1.23). Catalysed by histidinol dehydrogenase: hisD (HBA49_02145).
10. L-Histidinal <=> L-Histidine. L-Histidinal + H2O + NAD+ <=> L-Histidine + NADH + H+ (R01163, EC 1.1.1.23). Catalysed by histidinol dehydrogenase: hisD.

C5 isoprenoid biosynthesis, non-mevalonate pathway (module M00096, complete in this genome):
1. D-Glyceraldehyde 3-phosphate + Pyruvate <=> 1-Deoxy-D-xylulose 5-phosphate. Pyruvate + D-Glyceraldehyde 3-phosphate <=> 1-Deoxy-D-xylulose 5-phosphate + CO2 (R05636, EC 2.2.1.7). Catalysed by 1-deoxy-D-xylulose-5-phosphate synthase: HBA49_01125.
2. 1-Deoxy-D-xylulose 5-phosphate <=> 2-C-Methyl-D-erythritol 4-phosphate. 2-C-Methyl-D-erythritol 4-phosphate + NADP+ <=> 1-Deoxy-D-xylulose 5-phosphate + NADPH + H+ (R05688, EC 1.1.1.267). Catalysed by 1-deoxy-D-xylulose-5-phosphate reductoisomerase: HBA49_01730.
3. 2-C-Methyl-D-erythritol 4-phosphate <=> 4-(Cytidine 5'-diphospho)-2-C-methyl-D-erythritol. 2-C-Methyl-D-erythritol 4-phosphate + CTP <=> 4-(Cytidine 5'-diphospho)-2-C-methyl-D-erythritol + Diphosphate (R05633, EC 2.7.7.60). Catalysed by 2-C-methyl-D-erythritol 4-phosphate cytidylyltransferase: HBA49_04835.
4. 4-(Cytidine 5'-diphospho)-2-C-methyl-D-erythritol <=> 2-Phospho-4-(cytidine 5'-diphospho)-2-C-methyl-D-erythritol. 4-(Cytidine 5'-diphospho)-2-C-methyl-D-erythritol + ATP <=> 2-Phospho-4-(cytidine 5'-diphospho)-2-C-methyl-D-erythritol + ADP (R05634, EC 2.7.1.148). Catalysed by 4-diphosphocytidyl-2-C-methyl-D-erythritol kinase: HBA49_10915.
5. 2-Phospho-4-(cytidine 5'-diphospho)-2-C-methyl-D-erythritol <=> 2-C-Methyl-D-erythritol 2,4-cyclodiphosphate. 2-Phospho-4-(cytidine 5'-diphospho)-2-C-methyl-D-erythritol <=> 2-C-Methyl-D-erythritol 2,4-cyclodiphosphate + CMP (R05637, EC 4.6.1.12). Catalysed by 2-C-methyl-D-erythritol 2,4-cyclodiphosphate synthase: HBA49_04830.
6. 2-C-Methyl-D-erythritol 2,4-cyclodiphosphate <=> 1-Hydroxy-2-methyl-2-butenyl 4-diphosphate. 2-C-Methyl-D-erythritol 2,4-cyclodiphosphate + 2 Reduced ferredoxin <=> 1-Hydroxy-2-methyl-2-butenyl 4-diphosphate + H2O + 2 Oxidized ferredoxin (R08689, EC 1.17.7.1). Catalysed by (E)-4-hydroxy-3-methylbut-2-enyl-diphosphate synthase: ispG (HBA49_01685). Alternatively: 1-Hydroxy-2-methyl-2-butenyl 4-diphosphate + H2O + Oxidized flavodoxin <=> 2-C-Methyl-D-erythritol 2,4-cyclodiphosphate + Reduced flavodoxin (R10859, EC 1.17.7.3). Catalysed by (E)-4-hydroxy-3-methylbut-2-enyl-diphosphate synthase: ispG.
7. 1-Hydroxy-2-methyl-2-butenyl 4-diphosphate <=> Isopentenyl diphosphate. 1-Hydroxy-2-methyl-2-butenyl 4-diphosphate + 2 Reduced ferredoxin + 2 H+ <=> Isopentenyl diphosphate + 2 Oxidized ferredoxin + H2O (R05884, EC 1.17.7.4). Catalysed by 4-hydroxy-3-methylbut-2-en-1-yl diphosphate reductase: HBA49_11240.
8. Isopentenyl diphosphate <=> Dimethylallyl diphosphate (R01123, EC 5.3.3.2). Catalysed by isopentenyl-diphosphate Delta-isomerase: idi (HBA49_03150).

Shikimate pathway, phosphoenolpyruvate + erythrose-4P => chorismate (module M00022, complete in this genome):
1. Phosphoenolpyruvate + D-Erythrose 4-phosphate <=> 2-Dehydro-3-deoxy-D-arabino-heptonate 7-phosphate. Phosphoenolpyruvate + D-Erythrose 4-phosphate + H2O <=> 2-Dehydro-3-deoxy-D-arabino-heptonate 7-phosphate + Orthophosphate (R01826, EC 2.5.1.54). Catalysed by 3-deoxy-7-phosphoheptulonate synthase: HBA49_02450.
2. 2-Dehydro-3-deoxy-D-arabino-heptonate 7-phosphate <=> 3-Dehydroquinate. 2-Dehydro-3-deoxy-D-arabino-heptonate 7-phosphate <=> 3-Dehydroquinate + Orthophosphate (R03083, EC 4.2.3.4). Catalysed by 3-dehydroquinate synthase: HBA49_00800.
3. 3-Dehydroquinate <=> 3-Dehydroshikimate. 3-Dehydroquinate <=> 3-Dehydroshikimate + H2O (R03084, EC 4.2.1.10). Catalysed by 3-dehydroquinate dehydratase II: aroQ (HBA49_00795).
4. 3-Dehydroshikimate <=> Shikimate. Shikimate + NADP+ <=> 3-Dehydroshikimate + NADPH + H+ (R02413, EC 1.1.1.25). Catalysed by shikimate dehydrogenase: HBA49_11615.
5. Shikimate <=> Shikimate 3-phosphate. ATP + Shikimate <=> ADP + Shikimate 3-phosphate (R02412, EC 2.7.1.71). Catalysed by shikimate kinase: HBA49_00805.
6. Shikimate 3-phosphate <=> 5-O-(1-Carboxyvinyl)-3-phosphoshikimate. Phosphoenolpyruvate + Shikimate 3-phosphate <=> Orthophosphate + 5-O-(1-Carboxyvinyl)-3-phosphoshikimate (R03460, EC 2.5.1.19). Catalysed by 3-phosphoshikimate 1-carboxyvinyltransferase: aroA (HBA49_10105).
7. 5-O-(1-Carboxyvinyl)-3-phosphoshikimate <=> Chorismate. 5-O-(1-Carboxyvinyl)-3-phosphoshikimate <=> Chorismate + Orthophosphate (R01714, EC 4.2.3.5). Catalysed by chorismate synthase: aroC (HBA49_00810).

Tryptophan biosynthesis, chorismate => tryptophan (module M00023, complete in this genome):
1. Chorismate <=> Anthranilate. Chorismate + Ammonia <=> Anthranilate + Pyruvate + H2O (R00985, EC 4.1.3.27). Catalysed by anthranilate synthase component I: HBA49_06955; anthranilate synthase component II: HBA49_06960. Alternatively: Chorismate + L-Glutamine <=> Anthranilate + Pyruvate + L-Glutamate (R00986, EC 4.1.3.27). Catalysed by anthranilate synthase component I: HBA49_06955; anthranilate synthase component II: HBA49_06960.
2. Anthranilate <=> N-(5-Phospho-D-ribosyl)anthranilate. N-(5-Phospho-D-ribosyl)anthranilate + Diphosphate <=> Anthranilate + 5-Phospho-alpha-D-ribose 1-diphosphate (R01073, EC 2.4.2.18). Catalysed by anthranilate phosphoribosyltransferase: trpD (HBA49_06965).
3. N-(5-Phospho-D-ribosyl)anthranilate <=> 1-(2-Carboxyphenylamino)-1-deoxy-D-ribulose 5-phosphate (R03509, EC 5.3.1.24). Catalysed by indole-3-glycerol phosphate synthase / phosphoribosylanthranilate isomerase: trpCF (HBA49_06970); phosphoribosyl isomerase A: priA.
4. 1-(2-Carboxyphenylamino)-1-deoxy-D-ribulose 5-phosphate <=> Indoleglycerol phosphate. 1-(2-Carboxyphenylamino)-1-deoxy-D-ribulose 5-phosphate <=> Indoleglycerol phosphate + CO2 + H2O (R03508, EC 4.1.1.48). Catalysed by indole-3-glycerol phosphate synthase: HBA49_02090; indole-3-glycerol phosphate synthase / phosphoribosylanthranilate isomerase: trpCF.
5. Indoleglycerol phosphate <=> L-Tryptophan. L-Serine + Indoleglycerol phosphate <=> L-Tryptophan + D-Glyceraldehyde 3-phosphate + H2O (R02722, EC 4.2.1.20). Catalysed by tryptophan synthase alpha chain: trpA (HBA49_06980); tryptophan synthase beta chain: trpB (HBA49_06950), trpB (HBA49_06975).

Threonine biosynthesis, aspartate => homoserine => threonine (module M00018, complete in this genome):
1. L-Aspartate <=> 4-Phospho-L-aspartate. ATP + L-Aspartate <=> ADP + 4-Phospho-L-aspartate (R00480, EC 2.7.2.4). Catalysed by aspartate kinase: HBA49_08050.
2. 4-Phospho-L-aspartate <=> L-Aspartate 4-semialdehyde. L-Aspartate 4-semialdehyde + Orthophosphate + NADP+ <=> 4-Phospho-L-aspartate + NADPH + H+ (R02291, EC 1.2.1.11). Catalysed by aspartate-semialdehyde dehydrogenase: HBA49_08055.
3. L-Aspartate 4-semialdehyde <=> L-Homoserine. L-Homoserine + NAD+ <=> L-Aspartate 4-semialdehyde + NADH + H+ (R01773, EC 1.1.1.3). Catalysed by homoserine dehydrogenase: HBA49_11815. Alternatively: L-Homoserine + NADP+ <=> L-Aspartate 4-semialdehyde + NADPH + H+ (R01775, EC 1.1.1.3). Catalysed by homoserine dehydrogenase: HBA49_11815.
4. L-Homoserine <=> O-Phospho-L-homoserine. ATP + L-Homoserine <=> ADP + O-Phospho-L-homoserine (R01771, EC 2.7.1.39). Catalysed by homoserine kinase: HBA49_11820.
5. O-Phospho-L-homoserine <=> L-Threonine. O-Phospho-L-homoserine + H2O <=> L-Threonine + Orthophosphate (R01466, EC 4.2.3.1). Catalysed by threonine synthase: HBA49_02665.

Leucine biosynthesis, 2-oxoisovalerate => 2-oxoisocaproate (module M00432, complete in this genome):
1. 3-Methyl-2-oxobutanoic acid + Acetyl-CoA <=> alpha-Isopropylmalate. alpha-Isopropylmalate + CoA <=> Acetyl-CoA + 3-Methyl-2-oxobutanoic acid + H2O (R01213, EC 2.3.3.13). Catalysed by 2-isopropylmalate synthase: leuA (HBA49_08035).
2. alpha-Isopropylmalate <=> (2R,3S)-3-Isopropylmalate. alpha-Isopropylmalate <=> 2-Isopropylmaleate + H2O (R03968, EC 4.2.1.33). Catalysed by 3-isopropylmalate/(R)-2-methylmalate dehydratase large subunit: leuC (HBA49_12535); 3-isopropylmalate/(R)-2-methylmalate dehydratase small subunit: leuD (HBA49_12540). Then: (2R,3S)-3-Isopropylmalate <=> 2-Isopropylmaleate + H2O (R04001, EC 4.2.1.33). Catalysed by 3-isopropylmalate/(R)-2-methylmalate dehydratase large subunit: leuC; 3-isopropylmalate/(R)-2-methylmalate dehydratase small subunit: leuD.
3. (2R,3S)-3-Isopropylmalate => 4-Methyl-2-oxopentanoate. (2R,3S)-3-Isopropylmalate + NAD+ <=> (2S)-2-Isopropyl-3-oxosuccinate + NADH + H+ (R04426, EC 1.1.1.85). Catalysed by 3-isopropylmalate dehydrogenase: HBA49_12455. Then: 4-Methyl-2-oxopentanoate + CO2 <=> (2S)-2-Isopropyl-3-oxosuccinate (R01652). Non-enzymatic.

dTDP-L-Rha biosynthesis, Glc-1P => dTDP-L-Rha (module M00793, complete in this genome):
1. D-Glucose 1-phosphate <=> dTDP-glucose. dTTP + D-Glucose 1-phosphate <=> Diphosphate + dTDP-glucose (R02328, EC 2.7.7.24). Catalysed by glucose-1-phosphate thymidylyltransferase: rfbA (HBA49_08200).
2. dTDP-glucose <=> dTDP-4-oxo-6-deoxy-D-glucose. dTDP-glucose <=> dTDP-4-oxo-6-deoxy-D-glucose + H2O (R06513, EC 4.2.1.46). Catalysed by dTDP-glucose 4,6-dehydratase: rfbB (HBA49_08210).
3. dTDP-4-oxo-6-deoxy-D-glucose <=> dTDP-4-dehydro-beta-L-rhamnose (R06514, EC 5.1.3.13). Catalysed by dTDP-4-dehydrorhamnose 3,5-epimerase/reductase: HBA49_08205.
4. dTDP-4-dehydro-beta-L-rhamnose <=> dTDP-L-rhamnose. dTDP-L-rhamnose + NADP+ <=> dTDP-4-dehydro-beta-L-rhamnose + NADPH + H+ (R02777, EC 1.1.1.133). Catalysed by dTDP-4-dehydrorhamnose 3,5-epimerase/reductase: HBA49_08205.

C10-C20 isoprenoid biosynthesis, bacteria (module M00364, complete in this genome):
1. Dimethylallyl diphosphate + Isopentenyl diphosphate <=> Geranyl diphosphate. Dimethylallyl diphosphate + Isopentenyl diphosphate <=> Diphosphate + Geranyl diphosphate (R01658, EC 2.5.1.1). Catalysed by geranylgeranyl diphosphate synthase, type I: HBA49_02420.
2. Geranyl diphosphate + Isopentenyl diphosphate <=> trans,trans-Farnesyl diphosphate. Geranyl diphosphate + Isopentenyl diphosphate <=> Diphosphate + trans,trans-Farnesyl diphosphate (R02003, EC 2.5.1.10). Catalysed by geranylgeranyl diphosphate synthase, type I: HBA49_02420.
3. trans,trans-Farnesyl diphosphate + Isopentenyl diphosphate <=> Geranylgeranyl diphosphate. trans,trans-Farnesyl diphosphate + Isopentenyl diphosphate <=> Diphosphate + Geranylgeranyl diphosphate (R02061, EC 2.5.1.29). Catalysed by geranylgeranyl diphosphate synthase, type I: HBA49_02420.

Cysteine biosynthesis, serine => cysteine (module M00021, complete in this genome):
1. L-Serine <=> O-Acetyl-L-serine. L-Serine + Acetyl-CoA <=> O-Acetyl-L-serine + CoA (R00586, EC 2.3.1.30). Catalysed by serine O-acetyltransferase: cysE (HBA49_04270).
2. O-Acetyl-L-serine + Hydrogen sulfide <=> L-Cysteine. O-Acetyl-L-serine + Hydrogen sulfide <=> L-Cysteine + Acetate (R00897, EC 2.5.1.47). Catalysed by cysteine synthase: cysK (HBA49_04265).

Heme biosynthesis, plants and bacteria, glutamate => heme (module M00121, partly present):
1. L-Glutamate <=> L-Glutamyl-tRNA(Glu). tRNA(Glu) + L-Glutamate + ATP <=> L-Glutamyl-tRNA(Glu) + Diphosphate + AMP (R05578, EC 6.1.1.17). Catalysed by glutamyl-tRNA synthetase: gluQRS (HBA49_07975), HBA49_12485.
2. L-Glutamyl-tRNA(Glu) <=> (S)-4-Amino-5-oxopentanoate. L-Glutamyl-tRNA(Glu) + NADPH + H+ <=> (S)-4-Amino-5-oxopentanoate + tRNA(Glu) + NADP+ (R04109, EC 1.2.1.70). Catalysed by glutamyl-tRNA reductase: HBA49_08365.
3. (S)-4-Amino-5-oxopentanoate <=> 5-Aminolevulinate. 5-Aminolevulinate <=> (S)-4-Amino-5-oxopentanoate (R02272, EC 5.4.3.8). Catalysed by glutamate-1-semialdehyde 2,1-aminomutase: hemL (HBA49_08425).
4. 5-Aminolevulinate <=> Porphobilinogen. 2 5-Aminolevulinate <=> Porphobilinogen + 2 H2O (R00036, EC 4.2.1.24). Catalysed by porphobilinogen synthase: hemB (HBA49_08380).
5. Porphobilinogen <=> Hydroxymethylbilane. 4 Porphobilinogen + H2O <=> Hydroxymethylbilane + 4 Ammonia (R00084, EC 2.5.1.61). Catalysed by hydroxymethylbilane synthase: hemC (HBA49_08370).
6. Hydroxymethylbilane <=> Uroporphyrinogen III. Hydroxymethylbilane <=> Uroporphyrinogen III + H2O (R03165, EC 4.2.1.75). Catalysed by uroporphyrinogen-III synthase: HBA49_08375.
7. Uroporphyrinogen III <=> Coproporphyrinogen III. Uroporphyrinogen III <=> Coproporphyrinogen III + 4 CO2 (R03197, EC 4.1.1.37). Catalysed by uroporphyrinogen decarboxylase: hemE (HBA49_08405).
8. Coproporphyrinogen III <=> Protoporphyrinogen IX. Reaction R03220 or R06895.
9. Protoporphyrinogen IX <=> Protoporphyrin. Protoporphyrinogen IX + 3 Oxygen <=> Protoporphyrin + 3 Hydrogen peroxide (R03222, EC 1.3.3.4). Catalysed by protoporphyrinogen/coproporphyrinogen III oxidase: HBA49_08410.
10. Protoporphyrin <=> Heme. Protoporphyrin + Fe2+ <=> Heme + 2 H+ (R00310, EC 4.98.1.1). Catalysed by protoporphyrin/coproporphyrin ferrochelatase: HBA49_00485.

Menaquinone biosynthesis, chorismate (+ polyprenyl-PP) => menaquinol (module M00116, partly present):
1. Chorismate <=> Isochorismate (R01717, EC 5.4.4.2). Catalysed by isochorismate synthase: HBA49_08990.
2. Isochorismate <=> 2-Succinyl-5-enolpyruvyl-6-hydroxy-3-cyclohexene-1-carboxylate. Isochorismate + 2-Oxoglutarate <=> 2-Succinyl-5-enolpyruvyl-6-hydroxy-3-cyclohexene-1-carboxylate + CO2 (R08165, EC 2.2.1.9). Catalysed by 2-succinyl-5-enolpyruvyl-6-hydroxy-3-cyclohexene-1-carboxylate synthase: HBA49_08495.
3. 2-Succinyl-5-enolpyruvyl-6-hydroxy-3-cyclohexene-1-carboxylate <=> (1R,6R)-6-Hydroxy-2-succinylcyclohexa-2,4-diene-1-carboxylate. Reaction R08166.
4. (1R,6R)-6-Hydroxy-2-succinylcyclohexa-2,4-diene-1-carboxylate <=> 2-Succinylbenzoate. 2-Succinylbenzoate + H2O <=> (1R,6R)-6-Hydroxy-2-succinylcyclohexa-2,4-diene-1-carboxylate (R04031, EC 4.2.1.113). Catalysed by o-succinylbenzoate synthase: HBA49_08485.
5. 2-Succinylbenzoate <=> 2-Succinylbenzoyl-CoA. ATP + 2-Succinylbenzoate + CoA <=> AMP + Diphosphate + 2-Succinylbenzoyl-CoA (R04030, EC 6.2.1.26). Catalysed by o-succinylbenzoate---CoA ligase: menE (HBA49_08475).
6. 2-Succinylbenzoyl-CoA <=> 1,4-Dihydroxy-2-naphthoyl-CoA. 2-Succinylbenzoyl-CoA <=> 1,4-Dihydroxy-2-naphthoyl-CoA + H2O (R07263, EC 4.1.3.36). Catalysed by naphthoate synthase: HBA49_08480.
7. 1,4-Dihydroxy-2-naphthoyl-CoA <=> 1,4-Dihydroxy-2-naphthoate. 1,4-Dihydroxy-2-naphthoyl-CoA + H2O <=> 1,4-Dihydroxy-2-naphthoate + CoA (R07262, EC 3.1.2.28). Catalysed by 1,4-dihydroxy-2-naphthoyl-CoA hydrolase: HBA49_00130.
8. 1,4-Dihydroxy-2-naphthoate + all-trans-Polyprenyl diphosphate <=> Demethylmenaquinol. all-trans-Polyprenyl diphosphate + 1,4-Dihydroxy-2-naphthoate <=> Demethylmenaquinol + Diphosphate + CO2 (R10757, EC 2.5.1.74). Catalysed by 1,4-dihydroxy-2-naphthoate polyprenyltransferase: HBA49_08470.
9. Demethylmenaquinol <=> Menaquinol. Demethylmenaquinol + S-Adenosyl-L-methionine <=> Menaquinol + S-Adenosyl-L-homocysteine (R09736, EC 2.1.1.163). Catalysed by demethylmenaquinone methyltransferase / 2-methoxy-6-polyprenyl-1,4-benzoquinol methylase: HBA49_08510.

Lysine biosynthesis, DAP aminotransferase pathway, aspartate => lysine (module M00527, partly present):
1. L-Aspartate <=> 4-Phospho-L-aspartate. Reaction R00480 (HBA49_08050), as in step 1 of module M00018.
2. 4-Phospho-L-aspartate <=> L-Aspartate 4-semialdehyde. Reaction R02291 (HBA49_08055), as in step 2 of module M00018.
3. L-Aspartate 4-semialdehyde <=> (2S,4S)-4-Hydroxy-2,3,4,5-tetrahydrodipicolinate. L-Aspartate 4-semialdehyde + Pyruvate <=> (2S,4S)-4-Hydroxy-2,3,4,5-tetrahydrodipicolinate + H2O (R10147, EC 4.3.3.7). Catalysed by 4-hydroxy-tetrahydrodipicolinate synthase: dapA (HBA49_01500).
4. (2S,4S)-4-Hydroxy-2,3,4,5-tetrahydrodipicolinate <=> 2,3,4,5-Tetrahydrodipicolinate. 2,3,4,5-Tetrahydrodipicolinate + NAD+ + H2O <=> (2S,4S)-4-Hydroxy-2,3,4,5-tetrahydrodipicolinate + NADH + H+ (R04198, EC 1.17.1.8). Catalysed by 4-hydroxy-tetrahydrodipicolinate reductase: HBA49_01510. Alternatively: 2,3,4,5-Tetrahydrodipicolinate + NADP+ + H2O <=> (2S,4S)-4-Hydroxy-2,3,4,5-tetrahydrodipicolinate + NADPH + H+ (R04199, EC 1.17.1.8). Catalysed by 4-hydroxy-tetrahydrodipicolinate reductase: HBA49_01510.
5. 2,3,4,5-Tetrahydrodipicolinate <=> LL-2,6-Diaminoheptanedioate. Reaction R07613.
6. LL-2,6-Diaminoheptanedioate <=> meso-2,6-Diaminoheptanedioate (R02735, EC 5.1.1.7). Catalysed by diaminopimelate epimerase: HBA49_01385.
7. meso-2,6-Diaminoheptanedioate <=> L-Lysine. meso-2,6-Diaminoheptanedioate <=> L-Lysine + CO2 (R00451, EC 4.1.1.20). Catalysed by diaminopimelate decarboxylase: lysA (HBA49_11810).

Ornithine-ammonia cycle (module M00978, partly present):
1. Ammonia <=> L-Glutamine. ATP + L-Glutamate + Ammonia <=> ADP + Orthophosphate + L-Glutamine (R00253, EC 6.3.1.2). Catalysed by glutamine synthetase: glnA (HBA49_02615), HBA49_02705.
2. L-Glutamine <=> Carbamoyl phosphate. 2 ATP + L-Glutamine + HCO3- + H2O <=> 2 ADP + Orthophosphate + L-Glutamate + Carbamoyl phosphate (R00575, EC 6.3.5.5). Catalysed by carbamoyl-phosphate synthase large subunit: carB (HBA49_00745); carbamoyl-phosphate synthase small subunit: carA (HBA49_00750).
3. Carbamoyl phosphate <=> L-Citrulline. Carbamoyl phosphate + L-Ornithine <=> Orthophosphate + L-Citrulline (R01398, EC 2.1.3.3). Catalysed by ornithine carbamoyltransferase: argF (HBA49_12725).
4. L-Citrulline <=> N-(L-Arginino)succinate. ATP + L-Citrulline + L-Aspartate <=> AMP + Diphosphate + N-(L-Arginino)succinate (R01954, EC 6.3.4.5). Catalysed by argininosuccinate synthase: HBA49_12715.
5. N-(L-Arginino)succinate <=> L-Arginine. N-(L-Arginino)succinate <=> Fumarate + L-Arginine (R01086, EC 4.3.2.1). Catalysed by argininosuccinate lyase: argH (HBA49_12710).
6. L-Arginine <=> CO2 + Ammonia. Reaction R13308.

Glyoxylate cycle (module M00012, partly present):
1. Acetyl-CoA + Oxaloacetate <=> Citrate. Citrate + CoA <=> Acetyl-CoA + H2O + Oxaloacetate (R00351, EC 2.3.3.1). Catalysed by citrate synthase: HBA49_10530.
2. Citrate <=> cis-Aconitate. Citrate <=> cis-Aconitate + H2O (R01325, EC 4.2.1.3). Catalysed by aconitate hydratase A / 2-methylisocitrate dehydratase: acnA (HBA49_00500).
3. cis-Aconitate <=> Isocitrate. Isocitrate <=> cis-Aconitate + H2O (R01900, EC 4.2.1.3). Catalysed by aconitate hydratase A / 2-methylisocitrate dehydratase: acnA.
4. Isocitrate <=> Glyoxylate. Reaction R00479.
5. Acetyl-CoA + Glyoxylate => (S)-Malate. Reaction R00472 or R00473 then R10612.
6. (S)-Malate <=> Oxaloacetate. (S)-Malate + NAD+ <=> Oxaloacetate + NADH + H+ (R00342, EC 1.1.1.37). Catalysed by malate dehydrogenase: HBA49_03455.

Phenylalanine biosynthesis, chorismate => phenylpyruvate => phenylalanine (module M00024, partly present):
1. Chorismate <=> Prephenate (R01715, EC 5.4.99.5). Catalysed by chorismate mutase: HBA49_10685.
2. Prephenate <=> Phenylpyruvate. Prephenate <=> Phenylpyruvate + H2O + CO2 (R01373, EC 4.2.1.51). Catalysed by prephenate dehydratase: pheA (HBA49_06090).
3. Phenylpyruvate <=> L-Phenylalanine. L-Phenylalanine + 2-Oxoglutarate <=> Phenylpyruvate + L-Glutamate (R00694, EC 2.6.1.9). Catalysed by histidinol-phosphate aminotransferase: HBA49_02140, HBA49_02750, hisC.

Pantothenate biosynthesis, valine/L-aspartate => pantothenate (module M00119, partly present):
1. L-Valine <=> 3-Methyl-2-oxobutanoic acid. Reaction R01214 (HBA49_02555), as in step 5 of module M00019.
2. 3-Methyl-2-oxobutanoic acid <=> 2-Dehydropantoate. Reaction R01226.
3. 2-Dehydropantoate <=> (R)-Pantoate. (R)-Pantoate + NADP+ <=> 2-Dehydropantoate + NADPH + H+ (R02472, EC 1.1.1.169). Catalysed by 2-dehydropantoate 2-reductase: HBA49_11375.
4. New starting compound: L-Aspartate <=> beta-Alanine. Reaction R00489.
5. (R)-Pantoate + beta-Alanine <=> Pantothenate. ATP + (R)-Pantoate + beta-Alanine <=> AMP + Diphosphate + Pantothenate (R02473, EC 6.3.2.1). Catalysed by pantoate--beta-alanine ligase: HBA49_04965.

Trehalose biosynthesis, D-glucose-1P => trehalose (module M00565, partly present):
1. D-Glucose 1-phosphate <=> ADP-glucose. ATP + D-Glucose 1-phosphate <=> Diphosphate + ADP-glucose (R00948, EC 2.7.7.27). Catalysed by glucose-1-phosphate adenylyltransferase: glgC (HBA49_11530).
2. ADP-glucose <=> Amylose. Reaction R02421.
3. Amylose <=> Starch (R02110, EC 2.4.1.18). Catalysed by 1,4-alpha-glucan branching enzyme: glgB (HBA49_12040).
4. Starch <=> Maltodextrin. Starch + n H2O <=> (n+1) Maltodextrin (R11261, EC 3.2.1.68). Catalysed by isoamylase: glgX (HBA49_02170).
5. Maltodextrin <=> 1-alpha-D-[(1->4)-alpha-D-Glucosyl](n-1)-alpha-D-glucopyranoside. Reaction R01824.
6. 1-alpha-D-[(1->4)-alpha-D-Glucosyl](n-1)-alpha-D-glucopyranoside <=> alpha,alpha-Trehalose. Reaction R11256.

Further reactions:
- Geranylgeranyl diphosphate <=> Prephytoene diphosphate. 2 Geranylgeranyl diphosphate <=> Diphosphate + Prephytoene diphosphate (R02065, EC 2.5.1.32). Catalysed by 15-cis-phytoene synthase: HBA49_09925.
- Prephytoene diphosphate <=> 15-cis-Phytoene. Prephytoene diphosphate <=> Diphosphate + 15-cis-Phytoene (R04218, EC 2.5.1.32). Catalysed by 15-cis-phytoene synthase: HBA49_09925.
- 2-Phosphoglycolate <=> Glycolate. 2-Phosphoglycolate + H2O <=> Glycolate + Orthophosphate (R01334, EC 3.1.3.18). Catalysed by phosphoglycolate phosphatase: HBA49_02755.
- Hydrogen peroxide <=> Oxygen. 2 Hydrogen peroxide <=> Oxygen + 2 H2O (R00009, EC 1.11.1.6). Catalysed by catalase: HBA49_08065.
- Glycine <=> L-Serine. 5,10-Methylenetetrahydrofolate + Glycine + H2O <=> Tetrahydrofolate + L-Serine (R00945, EC 2.1.2.1). Catalysed by glycine hydroxymethyltransferase: HBA49_11185.
- Glycine <=> Ammonia. Glycine + Tetrahydrofolate + NAD+ <=> 5,10-Methylenetetrahydrofolate + Ammonia + CO2 + NADH + H+ (R01221, EC 1.4.1.27). Catalysed by glycine cleavage system P protein (glycine dehydrogenase): gcvP (HBA49_02580); dihydrolipoyl dehydrogenase: lpdA (HBA49_08230); glycine cleavage system T protein (aminomethyltransferase): gcvT (HBA49_02585); glycine cleavage system H protein: gcvH (HBA49_02590).
- 6,7-Dimethyl-8-(D-ribityl)lumazine <=> Riboflavin. 2 6,7-Dimethyl-8-(D-ribityl)lumazine <=> Riboflavin + 5-Amino-6-(1-D-ribitylamino)uracil (R00066, EC 2.5.1.9). Catalysed by riboflavin synthase: HBA49_00685.
- Riboflavin <=> FMN. ATP + Riboflavin <=> ADP + FMN (R00549, EC 2.7.1.26). Catalysed by riboflavin kinase / FMN adenylyltransferase: HBA49_01530.
- FMN <=> FAD. ATP + FMN <=> Diphosphate + FAD (R00161, EC 2.7.7.2). Catalysed by riboflavin kinase / FMN adenylyltransferase: HBA49_01530.
- 2-Methoxy-6-all-trans-polyprenyl-1,4-benzoquinol <=> 5-Methoxy-2-methyl-3-(all-trans-polyprenyl)benzene-1,4-diol. S-Adenosyl-L-methionine + 2-Methoxy-6-all-trans-polyprenyl-1,4-benzoquinol <=> S-Adenosyl-L-homocysteine + 5-Methoxy-2-methyl-3-(all-trans-polyprenyl)benzene-1,4-diol (R09737, EC 2.1.1.201). Catalysed by demethylmenaquinone methyltransferase / 2-methoxy-6-polyprenyl-1,4-benzoquinol methylase: HBA49_08510.
- D-Fructose 6-phosphate <=> D-Mannose 6-phosphate. D-Mannose 6-phosphate <=> D-Fructose 6-phosphate (R00772, EC 5.3.1.8). Catalysed by mannose-6-phosphate isomerase: manA (HBA49_10020).
- D-Mannose 6-phosphate <=> D-Mannose 1-phosphate (R01818, EC 5.4.2.8). Catalysed by phosphomannomutase: HBA49_09730, HBA49_10010.
- D-Mannose 1-phosphate <=> GDP-mannose. GTP + D-Mannose 1-phosphate <=> Diphosphate + GDP-mannose (R00885, EC 2.7.7.13). Catalysed by mannose-1-phosphate guanylyltransferase: HBA49_09990.
- Uroporphyrinogen III <=> Precorrin 2. 2 S-Adenosyl-L-methionine + Uroporphyrinogen III <=> 2 S-Adenosyl-L-homocysteine + Precorrin 2 (R03194, EC 2.1.1.107). Catalysed by uroporphyrin-III C-methyltransferase: cobA (HBA49_01615).
- Indoleglycerol phosphate <=> Indole. Indoleglycerol phosphate <=> Indole + D-Glyceraldehyde 3-phosphate (R02340, EC 4.2.1.20). Catalysed by tryptophan synthase alpha chain: trpA; tryptophan synthase beta chain: trpB.
- L-Methionine <=> S-Adenosyl-L-methionine. Orthophosphate + Diphosphate + S-Adenosyl-L-methionine <=> ATP + L-Methionine + H2O (R00177, EC 2.5.1.6). Catalysed by S-adenosylmethionine synthetase: HBA49_00715.
- Fe-coproporphyrin III <=> Heme. Fe-coproporphyrin III + 2 Hydrogen peroxide <=> Heme + 2 CO2 + 4 H2O (R11522, EC 1.3.98.5). Catalysed by hydrogen peroxide-dependent heme synthase: HBA49_01090.
- L-Arogenate <=> L-Phenylalanine. L-Arogenate <=> L-Phenylalanine + H2O + CO2 (R00691, EC 4.2.1.51). Catalysed by prephenate dehydratase: pheA.
- trans,trans-Farnesyl diphosphate <=> di-trans,poly-cis-Undecaprenyl diphosphate. trans,trans-Farnesyl diphosphate + 8 Isopentenyl diphosphate <=> di-trans,poly-cis-Undecaprenyl diphosphate + 8 Diphosphate (R06447, EC 2.5.1.31). Catalysed by undecaprenyl diphosphate synthase: HBA49_02970.
- Acetyl-CoA <=> Malonyl-CoA. ATP + Acetyl-CoA + HCO3- <=> ADP + Orthophosphate + Malonyl-CoA (R00742, EC 6.4.1.2). Catalysed by acetyl-CoA/propionyl-CoA/long-chain acyl-CoA carboxylase, biotin carboxylase, biotin carboxyl carrier protein: HBA49_09810.
- Malonyl-CoA <=> Dodecanoyl-[acyl-carrier protein]. Malonyl-CoA + Acetyl-CoA <=> Dodecanoyl-[acyl-carrier protein] (R11671). Catalysed by 3-oxoacyl-[acyl-carrier protein] reductase: HBA49_07475, HBA49_11035.
- Pyruvate <=> Phosphoenolpyruvate. ATP + Pyruvate <=> ADP + Phosphoenolpyruvate (R00200, EC 2.7.1.40). Catalysed by pyruvate kinase: pyk (HBA49_02080).
